Degradation of aromatic compounds - Pseudonocardia petroleophila
KEGG pathway ppel01220
Organism: Pseudonocardia petroleophila (Prokaryotes > Bacteria > Actinomycetota > Pseudonocardia)
Genes are placed on KEGG's reference pathway by orthology. The organism may not use every step.
Class: Pathway map

Catechol meta-cleavage, catechol => acetyl-CoA / 4-methylcatechol => propanoyl-CoA (module M00569, complete in this genome)
1. Catechol => 2-Hydroxymuconate semialdehyde. Catechol + Oxygen <=> 2-Hydroxymuconate semialdehyde (R00816, EC 1.13.11.2). Catalysed by catechol 2,3-dioxygenase: H6H00_18750, H6H00_29765, H6H00_29770.
2. 2-Hydroxymuconate semialdehyde => 2-Hydroxymuconate. 2-Hydroxymuconate semialdehyde + NAD+ + H2O <=> 2-Hydroxymuconate + NADH + H+ (R02762, EC 1.2.1.85). Catalysed by aminomuconate-semialdehyde/2-hydroxymuconate-6-semialdehyde dehydrogenase: H6H00_29930.
3. 2-Hydroxymuconate <=> gamma-Oxalocrotonate (R03966, EC 5.3.2.6). Catalysed by 4-oxalocrotonate tautomerase: H6H00_29795.
4. gamma-Oxalocrotonate => 2-Hydroxy-2,4-pentadienoate. gamma-Oxalocrotonate <=> 2-Hydroxy-2,4-pentadienoate + CO2 (R02602, EC 4.1.1.77). Catalysed by 2-oxo-3-hexenedioate decarboxylase: H6H00_29790.
* Alternative to steps 2-4: 2-Hydroxymuconate semialdehyde => 2-Hydroxy-2,4-pentadienoate. 2-Hydroxy-2,4-pentadienoate + Formate <=> 2-Hydroxymuconate semialdehyde + H2O (R02604, EC 3.7.1.9). Catalysed by 2-hydroxymuconate-semialdehyde hydrolase: H6H00_08540.
5. 2-Hydroxy-2,4-pentadienoate => 4-Hydroxy-2-oxopentanoate. 2-Hydroxy-2,4-pentadienoate + H2O <=> 4-Hydroxy-2-oxopentanoate (R02601, EC 4.2.1.80). Catalysed by 2-keto-4-pentenoate hydratase: H6H00_26515, H6H00_29785.
6. 4-Hydroxy-2-oxopentanoate => Pyruvate + Acetaldehyde. Acetaldehyde + Pyruvate <=> 4-Hydroxy-2-oxopentanoate (R00750, EC 4.1.3.39). Catalysed by 4-hydroxy 2-oxovalerate aldolase: dmpG (H6H00_29935).
7. Acetaldehyde => Acetyl-CoA. Acetaldehyde + CoA + NAD+ <=> Acetyl-CoA + NADH + H+ (R00228, EC 1.2.1.10). Catalysed by acetaldehyde dehydrogenase: H6H00_29940.
8. New starting compound: 4-Methylcatechol => 2-Hydroxy-5-methyl-cis,cis-muconic semialdehyde. 4-Methylcatechol + Oxygen <=> 2-Hydroxy-5-methyl-cis,cis-muconic semialdehyde (R05295, EC 1.13.11.2). Catalysed by catechol 2,3-dioxygenase: H6H00_18750, H6H00_29765, H6H00_29770.
9. 2-Hydroxy-5-methyl-cis,cis-muconic semialdehyde => 2-Hydroxy-5-methyl-cis,cis-muconate. 2-Hydroxy-5-methyl-cis,cis-muconic semialdehyde + NAD+ + H2O <=> 2-Hydroxy-5-methyl-cis,cis-muconate + NADH + H+ (R05353, EC 1.2.1.85). Catalysed by aminomuconate-semialdehyde/2-hydroxymuconate-6-semialdehyde dehydrogenase: H6H00_29930.
10. 2-Hydroxy-5-methyl-cis,cis-muconate <=> 2-Oxo-5-methyl-cis-muconate (R05389, EC 5.3.2.6). Catalysed by 4-oxalocrotonate tautomerase: H6H00_29795.
11. 2-Oxo-5-methyl-cis-muconate => 2-Hydroxy-cis-hex-2,4-dienoate. 2-Oxo-5-methyl-cis-muconate <=> 2-Hydroxy-cis-hex-2,4-dienoate + CO2 (R05374, EC 4.1.1.77). Catalysed by 2-oxo-3-hexenedioate decarboxylase: H6H00_29790.
* Alternative to steps 9-11: 2-Hydroxy-5-methyl-cis,cis-muconic semialdehyde => 2-Hydroxy-cis-hex-2,4-dienoate. 2-Hydroxy-5-methyl-cis,cis-muconic semialdehyde + H2O <=> Formate + 2-Hydroxy-cis-hex-2,4-dienoate (R05865, EC 3.7.1.9). Catalysed by 2-hydroxymuconate-semialdehyde hydrolase: H6H00_08540.
12. 2-Hydroxy-cis-hex-2,4-dienoate => 4-Hydroxy-2-oxohexanoic acid. Reaction R05864. No gene is listed for this step.
13. 4-Hydroxy-2-oxohexanoic acid => Pyruvate + Propanal. Reaction R05298. No gene is listed for this step.
14. Propanal => Propanoyl-CoA. Reaction R09097. No gene is listed for this step.

Trans-cinnamate degradation, trans-cinnamate => acetyl-CoA (module M00545, complete in this genome)
1. trans-Cinnamate => cis-3-(3-Carboxyethenyl)-3,5-cyclohexadiene-1,2-diol. trans-Cinnamate + Oxygen + NADH + H+ <=> cis-3-(3-Carboxyethenyl)-3,5-cyclohexadiene-1,2-diol + NAD+ (R06783, EC 1.14.12.19). Catalysed by 3-phenylpropionate/trans-cinnamate dioxygenase ferredoxin component: H6H00_10410, H6H00_30550.
2. cis-3-(3-Carboxyethenyl)-3,5-cyclohexadiene-1,2-diol => trans-2,3-Dihydroxycinnamate. Reaction R06785. No gene is listed for this step.
3. From the substrate of step 1: trans-Cinnamate => trans-3-Hydroxycinnamate. Reaction R06781. No gene is listed for this step.
4. trans-3-Hydroxycinnamate => trans-2,3-Dihydroxycinnamate. trans-3-Hydroxycinnamate + Oxygen + NADH + H+ <=> trans-2,3-Dihydroxycinnamate + H2O + NAD+ (R06787, EC 1.14.13.127). Catalysed by 3-(3-hydroxy-phenyl)propionate hydroxylase: H6H00_20925, H6H00_24755.
5. trans-2,3-Dihydroxycinnamate => 2-Hydroxy-6-ketononatrienedioate. trans-2,3-Dihydroxycinnamate + Oxygen <=> 2-Hydroxy-6-ketononatrienedioate (R06788, EC 1.13.11.16). Catalysed by 2,3-dihydroxyphenylpropionate 1,2-dioxygenase: H6H00_18710, H6H00_24660, H6H00_25985.
6. 2-Hydroxy-6-ketononatrienedioate => 2-Hydroxy-2,4-pentadienoate. 2-Hydroxy-6-ketononatrienedioate + H2O <=> 2-Hydroxy-2,4-pentadienoate + Fumarate (R06789, EC 3.7.1.14). Catalysed by 2-hydroxy-6-oxonona-2,4-dienedioate hydrolase: H6H00_18715, H6H00_24665, H6H00_25970.
7. 2-Hydroxy-2,4-pentadienoate => 4-Hydroxy-2-oxopentanoate. Reaction R02601 (H6H00_26515, H6H00_29785), as in step 5 of module M00569.
8. 4-Hydroxy-2-oxopentanoate => Acetaldehyde. Reaction R00750 (dmpG), as in step 6 of module M00569.
9. Acetaldehyde => Acetyl-CoA. Reaction R00228 (H6H00_29940), as in step 7 of module M00569.

Further reactions
* p-Xylene => 4-Methylbenzyl alcohol. p-Xylene + Oxygen + 2 Reduced ferredoxin + 2 H+ <=> 4-Methylbenzyl alcohol + 2 Oxidized ferredoxin + H2O (R05288, EC 1.14.15.26). Catalysed by toluene methyl-monooxygenase: H6H00_18580.
* o-Xylene => 2-Methylbenzyl alcohol. o-Xylene + Oxygen + 2 Reduced ferredoxin + 2 H+ <=> 2-Methylbenzyl alcohol + 2 Oxidized ferredoxin + H2O (R05442, EC 1.14.15.26). Catalysed by toluene methyl-monooxygenase: H6H00_18580.
* m-Xylene => 3-Methylbenzyl alcohol. m-Xylene + Oxygen + 2 Reduced ferredoxin + 2 H+ <=> 3-Methylbenzyl alcohol + 2 Oxidized ferredoxin + H2O (R05443, EC 1.14.15.26). Catalysed by toluene methyl-monooxygenase: H6H00_18580.
* cis-2,3-Dihydro-2,3-dihydroxybiphenyl => Biphenyl-2,3-diol. cis-2,3-Dihydro-2,3-dihydroxybiphenyl + NAD+ <=> Biphenyl-2,3-diol + NADH + H+ (R05239, EC 1.3.1.56). Catalysed by cis-2,3-dihydrobiphenyl-2,3-diol dehydrogenase: H6H00_04700.
* cis-2,3-Dihydro-2,3-dihydroxy-4'-chlorobiphenyl => 2,3-Dihydroxy-4'-chlorobiphenyl. cis-2,3-Dihydro-2,3-dihydroxy-4'-chlorobiphenyl + NAD+ <=> 2,3-Dihydroxy-4'-chlorobiphenyl + NADH + H+ (R05241, EC 1.3.1.56). Catalysed by cis-2,3-dihydrobiphenyl-2,3-diol dehydrogenase: H6H00_04700.
* p-Cumate => cis-2,3-Dihydroxy-2,3-dihydro-p-cumate. p-Cumate + Oxygen + NADH + H+ <=> cis-2,3-Dihydroxy-2,3-dihydro-p-cumate + NAD+ (R05247, EC 1.14.12.25). Catalysed by p-cumate 2,3-dioxygenase subunit alpha: H6H00_18645; p-cumate 2,3-dioxygenase subunit beta: H6H00_18650.
* cis-2,3-Dihydroxy-2,3-dihydro-p-cumate => 2,3-Dihydroxy-p-cumate. cis-2,3-Dihydroxy-2,3-dihydro-p-cumate + NAD+ <=> 2,3-Dihydroxy-p-cumate + NADH + H+ (R05240, EC 1.3.1.58). Catalysed by 2,3-dihydroxy-2,3-dihydro-p-cumate dehydrogenase: H6H00_18655.
* 2-Oxo-2,3-dihydrofuran-5-acetate => 3-Oxoadipate. 2-Oxo-2,3-dihydrofuran-5-acetate + H2O <=> 3-Oxoadipate (R02991, EC 3.1.1.24). Catalysed by 3-oxoadipate enol-lactonase: pcaD (H6H00_09875).
* Toluene => Benzyl alcohol. Benzyl alcohol + 2 Oxidized ferredoxin + H2O <=> Toluene + Oxygen + 2 Reduced ferredoxin + 2 H+ (R02550, EC 1.14.15.26, 1.14.13.-). Catalysed by toluene methyl-monooxygenase: H6H00_18580; toluene monooxygenase system protein A: H6H00_07180; toluene monooxygenase system protein B: H6H00_07175; toluene monooxygenase system ferredoxin subunit: H6H00_07155; toluene monooxygenase system protein D: H6H00_07170; toluene monooxygenase system protein E: H6H00_07165.
* 2-Hydroxycyclohexane-1-carbonyl-CoA => 2-Oxocyclohexane-1-carbonyl-CoA. 2-Hydroxycyclohexane-1-carbonyl-CoA + NAD+ <=> 2-Oxocyclohexane-1-carbonyl-CoA + NADH + H+ (R05582, EC 1.1.1.-). Catalysed by 2-hydroxycyclohexanecarboxyl-CoA dehydrogenase: H6H00_19125, H6H00_19180, H6H00_20530.
* 2-Oxocyclohexane-1-carbonyl-CoA => Pimeloyl-CoA. 2-Oxocyclohexane-1-carbonyl-CoA + H2O <=> Pimeloyl-CoA (R05592, EC 3.1.2.-). Catalysed by 2-ketocyclohexanecarboxyl-CoA hydrolase: H6H00_19120.
* Succinate + 2-Hydroxy-2,4-pentadienoate => 2-Hydroxy-6-oxonona-2,4-diene-1,9-dioate. 2-Hydroxy-2,4-pentadienoate + Succinate <=> 2-Hydroxy-6-oxonona-2,4-diene-1,9-dioate + H2O (R02603, EC 3.7.1.14). Catalysed by 2-hydroxy-6-oxonona-2,4-dienedioate hydrolase: H6H00_18715, H6H00_24665, H6H00_25970.
* 3,4-Dihydroxybenzoate => 3-Carboxy-cis,cis-muconate. 3,4-Dihydroxybenzoate + Oxygen <=> 3-Carboxy-cis,cis-muconate (R01631, EC 1.13.11.3). Catalysed by protocatechuate 3,4-dioxygenase, alpha subunit: pcaG (H6H00_02120); protocatechuate 3,4-dioxygenase, beta subunit: pcaH (H6H00_02125).
* 3-Carboxy-cis,cis-muconate => 2-Carboxy-2,5-dihydro-5-oxofuran-2-acetate. 2-Carboxy-2,5-dihydro-5-oxofuran-2-acetate <=> 3-Carboxy-cis,cis-muconate (R03307, EC 5.5.1.2). Catalysed by 3-carboxy-cis,cis-muconate cycloisomerase: H6H00_17585.
* 2-Carboxy-2,5-dihydro-5-oxofuran-2-acetate => 2-Oxo-2,3-dihydrofuran-5-acetate. 2-Carboxy-2,5-dihydro-5-oxofuran-2-acetate <=> 2-Oxo-2,3-dihydrofuran-5-acetate + CO2 (R03470, EC 4.1.1.44). Catalysed by 4-carboxymuconolactone decarboxylase: H6H00_02375, H6H00_12685.
* 4-Hydroxybenzoate => 3,4-Dihydroxybenzoate. 4-Hydroxybenzoate + Oxygen + NADPH + H+ <=> 3,4-Dihydroxybenzoate + NADP+ + H2O (R01298, EC 1.14.13.2). Catalysed by p-hydroxybenzoate 3-monooxygenase: H6H00_02130.
* 2,3-Dihydroxytoluene => 2-Hydroxy-6-keto-2,4-heptadienoate. 2,3-Dihydroxytoluene + Oxygen <=> 2-Hydroxy-6-keto-2,4-heptadienoate (R04089, EC 1.13.11.2). Catalysed by catechol 2,3-dioxygenase: H6H00_18750, H6H00_29765, H6H00_29770.
* Toluene => 3-Cresol. Toluene + Oxygen + NADPH + H+ <=> 3-Cresol + NADP+ + H2O (R03562, EC 1.14.13.-). Catalysed by toluene monooxygenase system protein A: H6H00_07180; toluene monooxygenase system protein B: H6H00_07175; toluene monooxygenase system ferredoxin subunit: H6H00_07155; toluene monooxygenase system protein D: H6H00_07170; toluene monooxygenase system protein E: H6H00_07165.
* Toluene => 4-Cresol. Toluene + NADH + H+ + Oxygen <=> 4-Cresol + NAD+ + H2O (R05666, EC 1.14.13.236). Catalysed by toluene monooxygenase system protein A: H6H00_07180; toluene monooxygenase system protein B: H6H00_07175; toluene monooxygenase system ferredoxin subunit: H6H00_07155; toluene monooxygenase system protein D: H6H00_07170; toluene monooxygenase system protein E: H6H00_07165.
* Phenol => 4-Hydroxybenzoate. 4-Hydroxybenzoate <=> Phenol + CO2 (R01238, EC 4.1.1.61). Catalysed by flavin prenyltransferase: H6H00_05625.
* Cyclohexanone => epsilon-Caprolactone. Cyclohexanone + Oxygen + NADPH + H+ <=> epsilon-Caprolactone + NADP+ + H2O (R02231, EC 1.14.13.22). Catalysed by cyclohexanone monooxygenase: H6H00_18935, H6H00_19430.
* epsilon-Caprolactone => 6-Hydroxyhexanoic acid. epsilon-Caprolactone + H2O <=> 6-Hydroxyhexanoic acid (R03751, EC 3.1.1.83). Catalysed by epsilon-lactone hydrolase: H6H00_18840, H6H00_19435, H6H00_19590.
* 4-Hydroxyphenylacetate => 3,4-Dihydroxyphenylacetate. 4-Hydroxyphenylacetate + Oxygen + NADH + H+ <=> 3,4-Dihydroxyphenylacetate + NAD+ + H2O (R02698, EC 1.14.14.9). Catalysed by 4-hydroxyphenylacetate 3-monooxygenase: H6H00_08535; anthranilate 3-monooxygenase (FAD) / 4-hydroxyphenylacetate 3-monooxygenase: hpaB (H6H00_18695).
* 3-Hydroxy-5,9,17-trioxo-4,5:9,10-disecoandrosta-1(10),2-dien-4-oate => 3-[(3aS,4S,7aS)-7a-Methyl-1,5-dioxo-octahydro-1H-inden-4-yl]propanoate. 3-Hydroxy-5,9,17-trioxo-4,5:9,10-disecoandrosta-1(10),2-dien-4-oate + H2O <=> 3-[(3aS,4S,7aS)-7a-Methyl-1,5-dioxo-octahydro-1H-inden-4-yl]propanoate + (2Z,4Z)-2-Hydroxyhexa-2,4-dienoate (R09883, EC 3.7.1.17). Catalysed by 4,5:9,10-diseco-3-hydroxy-5,9,17-trioxoandrosta-1(10),2-diene-4-oate hydrolase: H6H00_19080.
* 3-Vinylcatechol => 2-Hydroxy-6-oxoocta-2,4,7-trienoate. 3-Vinylcatechol + Oxygen <=> 2-Hydroxy-6-oxoocta-2,4,7-trienoate (R05404, EC 1.13.11.2). Catalysed by catechol 2,3-dioxygenase: H6H00_18750, H6H00_29765, H6H00_29770.
* 2-Hydroxy-6-oxoocta-2,4,7-trienoate => Acrylic acid + 2-Hydroxy-2,4-pentadienoate. 2-Hydroxy-6-oxoocta-2,4,7-trienoate + H2O <=> 2-Hydroxy-2,4-pentadienoate + Acrylic acid (R05362, EC 3.7.1.9). Catalysed by 2-hydroxymuconate-semialdehyde hydrolase: H6H00_08540.
* 2,4-Dichlorophenol => 3,5-Dichlorocatechol. 2,4-Dichlorophenol + Oxygen + NADPH + H+ <=> 3,5-Dichlorocatechol + NADP+ + H2O (R03997, EC 1.14.13.20). Catalysed by 2,4-dichlorophenol 6-monooxygenase: H6H00_04965, H6H00_25965.
* 2-Hydroxy-6-oxo-octa-2,4-dienoate => Propanoate + 2-Hydroxy-2,4-pentadienoate. 2-Hydroxy-6-oxo-octa-2,4-dienoate + H2O <=> 2-Hydroxy-2,4-pentadienoate + Propanoate (R05366, EC 3.7.1.-). Catalysed by 2-hydroxy-6-oxo-octa-2,4-dienoate hydrolase: H6H00_18640.
* 2-Chloromaleylacetate => 2-Maleylacetate. 2-Chloromaleylacetate + NADH <=> 2-Maleylacetate + NAD+ + Cl- (R05355, EC 1.3.1.32). Catalysed by maleylacetate reductase: H6H00_04975.
* 4-Chlorophenol => 4-Chlorocatechol. 4-Chlorophenol + Oxygen + NADPH + H+ <=> 4-Chlorocatechol + NADP+ + H2O (R05441, EC 1.14.13.20). Catalysed by 2,4-dichlorophenol 6-monooxygenase: H6H00_04965, H6H00_25965.
* (4R,7R)-4-Isopropenyl-7-methyl-2-oxo-oxepanone => (3R)-6-Hydroxy-3-isopropenyl-heptanoate. (4R,7R)-4-Isopropenyl-7-methyl-2-oxo-oxepanone + H2O <=> (3R)-6-Hydroxy-3-isopropenyl-heptanoate (R06390, EC 3.1.1.83). Catalysed by epsilon-lactone hydrolase: H6H00_18840, H6H00_19435, H6H00_19590.
* 3-(3-Hydroxyphenyl)propanoic acid => 3-(2,3-Dihydroxyphenyl)propanoate. 3-(3-Hydroxyphenyl)propanoic acid + Oxygen + NADH + H+ <=> 3-(2,3-Dihydroxyphenyl)propanoate + H2O + NAD+ (R06786, EC 1.14.13.127). Catalysed by 3-(3-hydroxy-phenyl)propionate hydroxylase: H6H00_20925, H6H00_24755.
* 3-(2,3-Dihydroxyphenyl)propanoate => 2-Hydroxy-6-oxonona-2,4-diene-1,9-dioate. 3-(2,3-Dihydroxyphenyl)propanoate + Oxygen <=> 2-Hydroxy-6-oxonona-2,4-diene-1,9-dioate (R04376, EC 1.13.11.16). Catalysed by 2,3-dihydroxyphenylpropionate 1,2-dioxygenase: H6H00_18710, H6H00_24660, H6H00_25985.
* Phenylpropanoate => cis-3-(Carboxy-ethyl)-3,5-cyclo-hexadiene-1,2-diol. Phenylpropanoate + Oxygen + NADH + H+ <=> cis-3-(Carboxy-ethyl)-3,5-cyclo-hexadiene-1,2-diol + NAD+ (R06782, EC 1.14.12.19). Catalysed by 3-phenylpropionate/trans-cinnamate dioxygenase ferredoxin component: H6H00_10410, H6H00_30550.
* 2-Bromomaleylacetate => 2-Maleylacetate. 2-Bromomaleylacetate + NADH + H+ <=> 2-Maleylacetate + NAD+ + Bromide (R07781, EC 1.3.1.32). Catalysed by maleylacetate reductase: H6H00_04975.

Modules complete in this genome
* Trans-cinnamate degradation, trans-cinnamate => acetyl-CoA (M00545)
* Catechol meta-cleavage, catechol => acetyl-CoA / 4-methylcatechol => propanoyl-CoA (M00569)
